# Cardiolipin Biosynthesis CL(a-13:0/18:2(9Z,11Z)/i-15:0/i-15:0) (SMP0043492, PW044396)

Organism: Homo sapiens
Category: Metabolite Pathway / Disease

## Summary
Cardiolipin (CL) is an important component of the inner mitochondrial membrane where it constitutes about 20% of the total lipid composition. It is essential for the optimal function of numerous enzymes that are involved in mitochondrial energy metabolism. (Wikipedia) Cardiolipin biosynthesis occurs mainly in the mitochondria, but there also exists an alternative synthesis route for CDP-diacylglycerol that takes place in the endoplasmic reticulum. This second route may supplement this pathway. All membrane-localized enzymes are coloured dark green in the image. First, dihydroxyacetone phosphate (or glycerone phosphate) from glycolysis is used by the cytosolic enzyme glycerol-3-phosphate dehydrogenase [NAD(+)] to synthesize sn-glycerol 3-phosphate. Second, the mitochondrial outer membrane enzyme glycerol-3-phosphate acyltransferase esterifies an acyl-group to the sn-1 position of sn-glycerol 3-phosphate to form 1-acyl-sn-glycerol 3-phosphate (lysophosphatidic acid or LPA). Third, the enzyme 1-acyl-sn-glycerol-3-phosphate acyltransferase converts LPA into phosphatidic acid (PA or 1,2-diacyl-sn-glycerol 3-phosphate) by esterifying an acyl-group to the sn-2 position of the glycerol backbone. PA is then transferred to the inner mitochondrial membrane to continue cardiolipin synthesis. Fourth, magnesium-dependent phosphatidate cytidylyltransferase catalyzes the conversion of PA into CDP-diacylglycerol. Fifth, CDP-diacylglycerol--glycerol-3-phosphate 3-phosphatidyltransferase synthesizes phosphatidylglycerophosphate (PGP). Sixth, phosphatidylglycerophosphatase and protein-tyrosine phosphatase dephosphorylates PGP to form phosphatidylglycerol (PG). Last, cardiolipin synthase catalyzes the synthesis of cardiolipin by transferring a phosphatidyl group from a second CDP-diacylglycerol to PG. It requires a divalent metal cation cofactor. Newly synthesized cardiolipins undergo remodeling, a process carried out by the enzyme tafazzin. A mutated tafazzin gene disrupts this post-synthetic remodeling and causes Barth syndrome (BTHS), an X-linked human disease (PMID: 16973164). BTHS patients seem to lack acyl specificity and consequently, many potential cardiolipin species can exist (PMID: 16226238).

## Steps
1. NADH + Dihydroxyacetone phosphate + Hydrogen Ion => NAD + Glycerol 3-phosphate; catalyst: Glycerol-3-phosphate dehydrogenase [NAD(+)], cytoplasmic (GPD1)
2. Anteisotridecanoyl-CoA + Glycerol 3-phosphate => Coenzyme A + LPA(a-13:0/0:0); catalyst: Glycerol-3-phosphate acyltransferase 1, mitochondrial (GPAM)
3. LPA(a-13:0/0:0) + (9Z,11Z)-Octadecadienoyl-CoA => Coenzyme A + PA(a-13:0/18:2(9Z,11Z)); catalyst: 1-acyl-sn-glycerol-3-phosphate acyltransferase epsilon (AGPAT5)
4. Cytidine triphosphate + PA(a-13:0/18:2(9Z,11Z)) => CDP-DG(a-13:0/18:2(9Z,11Z)) + Pyrophosphate; catalyst: Phosphatidate cytidylyltransferase 2 (CDS2); EC 2.7.7.41
5. CDP-DG(a-13:0/18:2(9Z,11Z)) + Glycerol 3-phosphate => Cytidine monophosphate + PGP(a-13:0/18:2(9Z,11Z)); catalyst: CDP-diacylglycerol--glycerol-3-phosphate 3-phosphatidyltransferase, mitochondrial (PGS1); EC 2.7.8.5
6. Water + PGP(a-13:0/18:2(9Z,11Z)) => PG(a-13:0/18:2(9Z,11Z)) + Phosphate; catalyst: Phosphatidylglycerophosphatase and protein-tyrosine phosphatase 1 (PTPMT1)
7. PG(a-13:0/18:2(9Z,11Z)) + CDP-DG(i-15:0/i-15:0) => Cytidine monophosphate + CL(a-13:0/18:2(9Z,11Z)/i-15:0/i-15:0); catalyst: Cardiolipin synthase (CRLS1)

## Linked pathways
Glycolysis via Dihydroxyacetone phosphate

## Proteins
Phosphatidate cytidylyltransferase 2 (CDS2, O95674); Cardiolipin synthase (CRLS1, Q9UJA2); CDP-diacylglycerol--glycerol-3-phosphate 3-phosphatidyltransferase, mitochondrial (PGS1, Q32NB8); Glycerol-3-phosphate acyltransferase 1, mitochondrial (GPAM, Q9HCL2); Glycerol-3-phosphate dehydrogenase [NAD(+)], cytoplasmic (GPD1, P21695); Phosphatidylglycerophosphatase and protein-tyrosine phosphatase 1 (PTPMT1, Q8WUK0); 1-acyl-sn-glycerol-3-phosphate acyltransferase epsilon (AGPAT5, Q9NUQ2)

## Metabolites
(9Z,11Z)-Octadecadienoyl-CoA; Anteisotridecanoyl-CoA; CDP-DG(a-13:0/18:2(9Z,11Z)); CDP-DG(i-15:0/i-15:0); CL(a-13:0/18:2(9Z,11Z)/i-15:0/i-15:0); Coenzyme A; Cytidine monophosphate; Cytidine triphosphate; Dihydroxyacetone phosphate; Glycerol 3-phosphate; Hydrogen Ion; LPA(a-13:0/0:0); NAD; NADH; PA(a-13:0/18:2(9Z,11Z)); PG(a-13:0/18:2(9Z,11Z)); PGP(a-13:0/18:2(9Z,11Z)); Phosphate; Pyrophosphate; Water

## References
PMID 16678169, PMID 21173190, PMID 22409430, PMID 18238778, PMID 16460752, PMID 24549054, PMID 7772607, PMID 14702039, PMID 17974005